749219.3 (emmamglass/PATHGENN): Aminobenzoate degradation
Organism: Moraxella catarrhalis RH4
4 reactions and 4 genes.
The model file names no subsystems; reactions are grouped by the subsystem or pathway that their identifiers have in BiGG, VMH, KEGG or MetaCyc, so a group may be only a fragment of its pathway.
The model names genes by KEGG entries, such as lagg:B0E33_10030. These are probably homologs, not this organism's own genes.

- Benzamide + H2O → Benzoate + NH3 in the cytosol. Acylamide aminohydrolase (EC 3.5.1.4), encoded by lagg:B0E33_10030 or vei:Veis_0353.
- Cyanobenzene + 2 H2O ⇌ NH3 + Benzoate in the cytosol. Nitrile aminohydrolase (EC 3.5.5.1), encoded by amc:MADE_1001325.
- Vanillin + H2O + NAD ⇌ Vanillate + NADH + 2 H+ in the cytosol. vanillin:NAD oxidoreductase (EC 1.2.1.67), encoded by pstg:E8M01_18255.
- NH3 + Protocatechuate → O2 + 3 H+ + ABEE in the cytosol. rxn03592 (EC 1.14.12.-), no gene assigned.

Genes: lagg:B0E33_10030, vei:Veis_0353, amc:MADE_1001325, pstg:E8M01_18255